One subsystem of Path2Models BMID000000141083, a genome-scale metabolic model of Veillonella parvula (strain ATCC 10790 / DSM 2008 / JCM 12972 / Te3): 81 reactions and 91 genes.
The model assigns no subsystems; reactions are grouped by the KEGG pathway of their KEGG reaction, so a group may be only a fragment of its pathway. Arrows are two-way because the pipeline did not curate directions.

1. ATP:pyruvate 2-O-phosphotransferase, EC 2.7.1.40
   pyruvate + ATP <-> H(+) + ADP + phosphoenolpyruvate  (intracellular)
   Genes: Vpar_1405 or Vpar_0902 or Vpar_1061 or MetaCyc_GHOS_1450_MONOMER

2. GTP:pyruvate 2-O-phosphotransferase, EC 2.7.1.40
   H(+) + pyruvate + GTP <-> H(+) + GDP(2-) + phosphoenolpyruvate  (intracellular)
   Genes: Vpar_1405 or Vpar_0902

3. 2'-Deoxyguanosine 5'-diphosphate:oxidized-thioredoxin 2'-oxidoreductase, EC 1.17.4.1
   thioredoxin + GDP(2-) <-> thioredoxin disulfide + H2O + dGDP  (intracellular)
   Genes: Vpar_1606 or Vpar_1607 or MetaCyc_GHOS_1668_MONOMER or MetaCyc_GHOS_1669_MONOMER

4. ATP:dGMP phosphotransferase, EC 2.7.4.12, 2.7.4.8
   dGDP + ADP <-> ATP + dGMP(2-)  (intracellular)
   Genes: Vpar_0841

5. 2'-Deoxyguanosine 5'-monophosphate phosphohydrolase, EC 3.1.3.2, 3.1.3.31, 3.1.3.5, 3.1.3.6, 3.6.1.11
   H2O + dGMP(2-) <-> 2'-deoxyguanosine + phosphate  (intracellular)
   Genes: Vpar_0282 or Vpar_1049

6. dGTP triphosphohydrolase, EC 3.1.5.1
   H2O + dGTP(3-) <-> H(+) + triphosphate(4-) + 2'-deoxyguanosine  (intracellular)
   Genes: Vpar_1058 or MetaCyc_GHOS_1087_MONOMER

7. ATP:deoxyguanosine 5'-phosphotransferase, EC 2.7.1.113, 2.7.1.74
   H(+) + dGMP(2-) + ADP <-> ATP + 2'-deoxyguanosine  (intracellular)
   Genes: Vpar_0282 or Vpar_1049

8. 2'-Deoxyguanosine 5'-triphosphate diphosphohydrolase, EC 3.5.4.25, 3.6.1.-, 3.6.1.19, 3.6.1.23, 3.6.1.55, 3.6.1.56
   H2O + dGTP(3-) <-> H(+) + diphosphate(3-) + dGMP(2-)  (intracellular)
   Genes: Vpar_0436

9. 5-phosphoribosylamine:diphosphate phospho-alpha-D-ribosyltransferase (glutamate-amidating), EC 2.4.2.14
   H2O + L-glutamine zwitterion + 5-phosphoribosyl diphosphate <-> diphosphate(3-) + 5-phosphonato-D-ribosylaminium(1-) + L-glutamate  (intracellular)
   Genes: Vpar_0368 or MetaCyc_GHOS_373_MONOMER or MetaCyc_GHOS_1875_MONOMER

10. Xanthosine-5'-phosphate:L-glutamine amido-ligase (AMP-forming), EC 6.3.4.1, 6.3.5.2
   H2O + 5'-xanthylate(2-) + ATP + L-glutamine zwitterion <-> 2 H(+) + diphosphate(3-) + GMP(3-) + AMP + L-glutamate  (intracellular)
   Genes: Vpar_0181 or MetaCyc_GHOS_163_MONOMER or MetaCyc_GHOS_185_MONOMER

11. 5'-Phosphoribosylformylglycinamide:L-glutamine amido-ligase (ADP-forming), EC 6.3.5.3
   H2O + ATP + L-glutamine zwitterion + N(2)-formyl-N(1)-(5-phospho-D-ribosyl)glycinamide(2-) <-> H(+) + 2-(Formamido)-N1-(5-prime-phosphoribosyl)acetamidine + ADP + L-glutamate + phosphate  (intracellular)
   Genes: Vpar_0361 or MetaCyc_GHOS_366_MONOMER

12. 2-(Formamido)-N1-(5-phosphoribosyl)acetamidine cyclo-ligase (ADP-forming), EC 6.3.3.1
   H(+) + ATP + 2-(Formamido)-N1-(5-prime-phosphoribosyl)acetamidine <-> H(+) + 5-amino-1-(5-phosphonato-D-ribosyl)imidazol-3-ium + ADP + phosphate  (intracellular)
   Genes: Vpar_0369 or MetaCyc_GHOS_374_MONOMER

13. 1-(5-phospho-D-ribosyl)-5-amino-4-imidazolecarboxylate carboxy-lyase, EC 4.1.1.21
   2 H(+) + 5-amino-1-(5-phosphonato-D-ribosyl)imidazole-4-carboxylate <-> CO(2) + 5-amino-1-(5-phosphonato-D-ribosyl)imidazol-3-ium  (intracellular)
   Genes: MetaCyc_GHOS_371_MONOMER

14. 5-amino-1-(5-phospho-D-ribosyl)imidazole:carbon-dioxide ligase (ADP-forming), EC 6.3.4.18
   2 H(+) + 5-carboxylatoamino-1-(5-O-phosphonato-D-ribosyl)imidazole(3-) + ADP + phosphate <-> ATP + 5-amino-1-(5-phosphonato-D-ribosyl)imidazol-3-ium + bicarbonate  (intracellular)

15. ATP:carbamate phosphotransferase, EC 2.7.2.2
   2 H(+) + carbamoyl phosphate(2-) + ADP <-> CO(2) + NH4(+) + ATP  (intracellular)
   Genes: Vpar_1269 or MetaCyc_GHOS_1301_MONOMER

16. R04732, EC 4.1.1.-
   H(+) + CO(2) + 4-aminoimidazole <-> H(+) + 5-Amino-4-imidazole carboxylate  (intracellular)

17. R04857, EC 3.5.3.-
   H(+) + H(+) + H2O + 4-ureido-5-imidazole carboxylate <-> CO(2) + NH4(+) + 5-Amino-4-imidazole carboxylate  (intracellular)

18. Adenine aminohydrolase, EC 3.5.4.2
   H(+) + adenine + H2O <-> NH4(+) + hypoxanthine  (intracellular)
   Genes: Vpar_0775 or MetaCyc_GHOS_796_MONOMER

19. IMP:diphosphate phospho-D-ribosyltransferase, EC 2.4.2.8
   hypoxanthine + 5-phosphoribosyl diphosphate <-> diphosphate(3-) + IMP(2-)  (intracellular)
   Genes: Vpar_0503 or MetaCyc_GHOS_368_MONOMER or MetaCyc_GHOS_520_MONOMER

20. IMP:L-aspartate ligase (GDP-forming), EC 6.3.4.4
   H(+) + IMP(2-) + L-aspartate(1-) + GTP <-> 2 H(+) + GDP(2-) + N(6)-(1,2-dicarboxylatoethyl)-AMP(4-) + phosphate  (intracellular)
   Genes: Vpar_1749 or MetaCyc_GHOS_1814_MONOMER

21. N6-(1,2-dicarboxyethyl)AMP AMP-lyase (fumarate-forming), EC 4.3.2.2
   AMP + fumarate(2-) <-> N(6)-(1,2-dicarboxylatoethyl)-AMP(4-)  (intracellular)
   Genes: Vpar_1753 or MetaCyc_GHOS_1818_MONOMER

22. ATP:GMP phosphotransferase, EC 2.7.4.8
   H(+) + GMP(3-) + ATP <-> GDP(2-) + ADP  (intracellular)
   Genes: Vpar_0841 or MetaCyc_GHOS_868_MONOMER

23. polyribonucleotide:phosphate guanylyltransferase, EC 2.7.7.8
   A 3'-phosphopolynucleotide + phosphate <-> GDP(2-) + A 3'-phosphopolynucleotide  (intracellular)
   Genes: Vpar_0769

24. polyribonucleotide:phosphate adenylyltransferase, EC 2.7.7.8
   A 3'-phosphopolynucleotide + phosphate <-> A 3'-phosphopolynucleotide + ADP  (intracellular)
   Genes: Vpar_0769

25. ATP:polynucleotide adenylyltransferase, EC 2.7.7.19, 2.7.7.48, 2.7.7.6
   ATP + A 3'-phosphopolynucleotide <-> diphosphate(3-) + A 3'-phosphopolynucleotide  (intracellular)
   Genes: Vpar_0842 or Vpar_1467 or Vpar_1502 or Vpar_1503

26. GTP:RNA guanylyltransferase (DNA-directed), EC 2.7.7.48, 2.7.7.6
   A 3'-phosphopolynucleotide + GTP <-> diphosphate(3-) + A 3'-phosphopolynucleotide  (intracellular)
   Genes: Vpar_0842 or Vpar_1467 or Vpar_1502 or Vpar_1503

27. Deoxyadenosine 5'-triphosphate:DNA deoxynucleotidyltransferase (DNA-directed), EC 2.7.7.7
   diphosphate(3-) + DNA <-> dATP + DNA  (intracellular)
   Genes: Vpar_0002 or Vpar_0406 or Vpar_0612 or Vpar_0778 or Vpar_0958 or Vpar_0959 or Vpar_1406 or Vpar_1636

28. 2'-Deoxyadenosine 5'-triphosphate:oxydized-thioredoxin 2'-oxidoreductase, EC 1.17.4.2
   thioredoxin + ATP <-> thioredoxin disulfide + H2O + dATP  (intracellular)
   Genes: Vpar_0686

29. ATP:dADP phosphotransferase, EC 2.7.4.6
   ATP + dADP <-> dATP + ADP  (intracellular)
   Genes: Vpar_0902 or Vpar_1405 or MetaCyc_GHOS_929_MONOMER

30. dATP:pyruvate 2-O-phosphotransferase, EC 2.7.1.40
   pyruvate + dATP <-> H(+) + dADP + phosphoenolpyruvate  (intracellular)
   Genes: Vpar_1405 or Vpar_0902

31. 2'-Deoxyadenosine 5'-diphosphate:oxidized-thioredoxin 2'-oxidoreductase, EC 1.17.4.1
   thioredoxin + ADP <-> thioredoxin disulfide + H2O + dADP  (intracellular)
   Genes: Vpar_1606 or Vpar_1607 or MetaCyc_GHOS_1669_MONOMER

32. ATP:dAMP phosphotransferase, EC 2.7.4.11, 2.7.4.3
   dADP + ADP <-> ATP + dAMP  (intracellular)
   Genes: Vpar_1473

33. 2'-Deoxyadenosine 5'-monophosphate phosphohydrolase, EC 3.1.3.5
   H2O + dAMP <-> 2'-deoxyadenosine + phosphate  (intracellular)
   Genes: Vpar_0282 or Vpar_1049

34. ATP:deoxyadenosine 5'-phosphotransferase, EC 2.7.1.74, 2.7.1.76
   H(+) + dAMP + ADP <-> ATP + 2'-deoxyadenosine  (intracellular)
   Genes: Vpar_0282 or Vpar_1049

35. 2'-Deoxyguanosine 5'-triphosphate:oxydized-thioredoxin 2'-oxidoreductase, EC 1.17.4.2
   thioredoxin + GTP <-> thioredoxin disulfide + H2O + dGTP(3-)  (intracellular)
   Genes: Vpar_0686

36. ATP:dGDP phosphotransferase, EC 2.7.4.6
   H(+) + ATP + dGDP <-> dGTP(3-) + ADP  (intracellular)
   Genes: Vpar_0902 or Vpar_1405 or MetaCyc_GHOS_929_MONOMER

37. Deoxyguanosine 5'-triphosphate:DNA deoxynucleotidyltransferase (DNA-directed), EC 2.7.7.7
   diphosphate(3-) + DNA <-> dGTP(3-) + DNA  (intracellular)
   Genes: Vpar_0002 or Vpar_0406 or Vpar_0612 or Vpar_0778 or Vpar_0958 or Vpar_0959 or Vpar_1406 or Vpar_1636

38. dGTP:pyruvate 2-O-phosphotransferase, EC 2.7.1.40
   pyruvate + dGTP(3-) <-> H(+) + dGDP + phosphoenolpyruvate  (intracellular)
   Genes: Vpar_1405 or Vpar_0902

39. Xanthosine-5'-phosphate:ammonia ligase (AMP-forming), EC 6.3.4.1, 6.3.5.2
   2 H(+) + diphosphate(3-) + GMP(3-) + AMP <-> NH4(+) + 5'-xanthylate(2-) + ATP  (intracellular)
   Genes: Vpar_0181 or MetaCyc_GHOS_185_MONOMER

40. inosine-5'-phosphate:NADP+ oxidoreductase (aminating), EC 1.6.6.8, 1.7.1.7
   2 H(+) + GMP(3-) + NADPH <-> IMP(2-) + NH4(+) + NADP(+)  (intracellular)
   Genes: Vpar_1301 or MetaCyc_GHOS_1334_MONOMER

41. Inosine 5'-monophosphate phosphohydrolase, EC 3.1.3.1, 3.1.3.31, 3.1.3.5
   inosine + phosphate <-> IMP(2-) + H2O  (intracellular)
   Genes: Vpar_0282 or Vpar_1049 or MetaCyc_GHOS_1808_MONOMER

42. IMP:NAD+ oxidoreductase, EC 1.1.1.205
   H(+) + NADH(2-) + 5'-xanthylate(2-) <-> IMP(2-) + H2O + NAD(+)  (intracellular)
   Genes: Vpar_1054 or MetaCyc_GHOS_1083_MONOMER

43. Inosine 5'-triphosphate pyrophosphohydrolase, EC 3.6.1.-, 3.6.1.19, 3.6.1.8
   H2O + ITP(3-) <-> H(+) + diphosphate(3-) + IMP(2-)  (intracellular)
   Genes: Vpar_0436

44. IMP 1,2-hydrolase (decyclizing), EC 2.1.2.3, 3.5.4.10
   IMP(2-) + H2O <-> 5-formamido-1-(5-phospho-D-ribosyl)imidazole-4-carboxamide(2-)  (intracellular)
   Genes: Vpar_0371 or MetaCyc_GHOS_376_MONOMER

45. 10-Formyltetrahydrofolate:5'-phosphoribosyl-5-amino-4-imidazolecarboxamide formyltransferase, EC 2.1.2.3
   10-formyltetrahydrofolate(2-) + 5-amino-1-(5-phospho-D-ribosyl)imidazole-4-carboxamide(2-) <-> 5-formamido-1-(5-phospho-D-ribosyl)imidazole-4-carboxamide(2-) + (6S)-5,6,7,8-tetrahydrofolate  (intracellular)
   Genes: Vpar_0371 or Vpar_0370 or Vpar_1289 or MetaCyc_GHOS_376_MONOMER

46. 5-formaminoimidazole-4-carboxamide-1-beta-D-ribofuranosyl 5'-monophosphate synthetase, EC 6.3.4.-
   ATP + 5-amino-1-(5-phospho-D-ribosyl)imidazole-4-carboxamide(2-) + formate <-> 5-formamido-1-(5-phospho-D-ribosyl)imidazole-4-carboxamide(2-) + ADP + phosphate  (intracellular)
   Genes: Vpar_0371

47. 10-Formyltetrahydrofolate:5'-phosphoribosylglycinamide formyltransferase, EC 2.1.2.2
   H(+) + N(2)-formyl-N(1)-(5-phospho-D-ribosyl)glycinamide(2-) + (6S)-5,6,7,8-tetrahydrofolate <-> 10-formyltetrahydrofolate(2-) + N(1)-(5-phospho-D-ribosyl)glycinamide(1-)  (intracellular)
   Genes: Vpar_0370 or Vpar_0371 or Vpar_1289 or MetaCyc_GHOS_375_MONOMER

48. 5-Phospho-D-ribosylamine:glycine ligase (ADP-forming), EC 6.3.4.13
   H(+) + N(1)-(5-phospho-D-ribosyl)glycinamide(1-) + ADP + phosphate <-> glycine + ATP + 5-phosphonato-D-ribosylaminium(1-)  (intracellular)
   Genes: Vpar_0372 or MetaCyc_GHOS_377_MONOMER

49. 5-Formiminotetrahydrofolate:glycine N-formiminotransferase, EC 2.1.2.4
   glycine + 5-formimidoyltetrahydrofolate(2-) <-> N-formimidoylglycine zwitterion + (6S)-5,6,7,8-tetrahydrofolate  (intracellular)
   Genes: MetaCyc_GHOS_669_MONOMER

50. 5'-Inosinate phosphoribohydrolase, EC 3.2.2.12
   hypoxanthine + D-ribose 5-phosphate <-> IMP(2-) + H2O  (intracellular)
   Genes: Vpar_0503

51. XMP:pyrophosphate phosphoribosyltransferase, EC 2.4.2.22, 2.4.2.8
   9H-xanthine + 5-phosphoribosyl diphosphate <-> diphosphate(3-) + 5'-xanthylate(2-)  (intracellular)
   Genes: Vpar_0503 or Vpar_0363 or MetaCyc_GHOS_368_MONOMER

52. GMP:diphosphate 5-phospho-alpha-D-ribosyltransferase, EC 2.4.2.22, 2.4.2.7, 2.4.2.8
   guanine + 5-phosphoribosyl diphosphate <-> diphosphate(3-) + GMP(3-)  (intracellular)
   Genes: Vpar_0503 or Vpar_0363 or MetaCyc_GHOS_368_MONOMER or MetaCyc_GHOS_520_MONOMER

53. Guanosine 5'-monophosphate phosphohydrolase, EC 3.1.3.1, 3.1.3.2, 3.1.3.25, 3.1.3.31, 3.1.3.5, 3.1.3.6, 3.6.1.11
   guanosine + phosphate <-> GMP(3-) + H2O  (intracellular)
   Genes: Vpar_0282 or Vpar_1049 or MetaCyc_GHOS_1808_MONOMER

54. GTP diphosphohydrolase (diphosphate-forming), EC 3.5.4.25, 3.6.1.19, 3.6.1.55, 3.6.1.8, 3.6.1.9
   H2O + GTP <-> H(+) + diphosphate(3-) + GMP(3-)  (intracellular)
   Genes: Vpar_0436

55. XTP pyrophosphohydrolase, EC 3.6.1.-, 3.6.1.19
   H(+) + diphosphate(3-) + 5'-xanthylate(2-) <-> XTP(3-) + H2O  (intracellular)
   Genes: Vpar_0436

56. 2'-Deoxyinosine-5'-triphosphate pyrophosphohydrolase, EC 3.6.1.-, 3.6.1.19
   dITP + H2O <-> H(+) + diphosphate(3-) + dIMP  (intracellular)
   Genes: Vpar_0436

57. guanosine-3',5'-bis(diphosphate) 3'-diphosphohydrolase, EC 3.1.7.2
   H(+) + guanosine 3',5'-bis(diphosphate) + H2O <-> diphosphate(3-) + GDP(2-)  (intracellular)
   Genes: MetaCyc_GHOS_1244_MONOMER

58. ATP:GDP phosphotransferase, EC 2.7.4.6, 2.7.4.8
   H(+) + GTP + ADP <-> ATP + GDP(2-)  (intracellular)
   Genes: Vpar_0902 or Vpar_1405 or MetaCyc_GHOS_929_MONOMER

59. GTP phosphohydrolase, EC 3.6.1.15, 3.6.1.3, 3.6.1.5, 3.6.5.-, 3.6.5.1, 3.6.5.2, 3.6.5.3, 3.6.5.4, 3.6.5.5, 3.6.5.6, 3.6.5.n1
   H(+) + H2O + GTP <-> H(+) + GDP(2-) + phosphate  (intracellular)
   Genes: MetaCyc_GHOS_881_MONOMER or MetaCyc_GHOS_949_MONOMER

60. AMP:diphosphate phospho-D-ribosyltransferase, EC 2.4.2.7, 2.4.2.8
   adenine + 5-phosphoribosyl diphosphate <-> diphosphate(3-) + AMP  (intracellular)
   Genes: MetaCyc_GHOS_368_MONOMER

61. Xanthosine 5'-phosphate phosphohydrolase, EC 3.1.3.5
   H2O + 5'-xanthylate(2-) <-> xanthosine + phosphate  (intracellular)
   Genes: Vpar_0282 or Vpar_1049 or MetaCyc_GHOS_1808_MONOMER

62. Xanthosine:orthophosphate ribosyltransferase, EC 2.4.2.-, 2.4.2.1
   9H-xanthine + alpha-D-ribose 1-phosphate(2-) <-> xanthosine + phosphate  (intracellular)

63. Guanine aminohydrolase, EC 3.5.4.3
   H(+) + H2O + guanine <-> NH4(+) + 9H-xanthine  (intracellular)
   Genes: Vpar_0512 or MetaCyc_GHOS_529_MONOMER

64. R02141, EC 3.5.2.-
   H(+) + 4-ureido-5-imidazole carboxylate <-> 9H-xanthine + H2O  (intracellular)

65. ATP:D-ribose-5-phosphate diphosphotransferase, EC 2.7.6.1
   H(+) + AMP + 5-phosphoribosyl diphosphate <-> ATP + D-ribose 5-phosphate  (intracellular)
   Genes: Vpar_0608 or MetaCyc_GHOS_629_MONOMER

66. D-Ribose 1,5-phosphomutase, EC 5.4.2.2, 5.4.2.7
   alpha-D-ribose 1-phosphate(2-) <-> D-ribose 5-phosphate  (intracellular)
   Genes: Vpar_0773 or Vpar_1545 or MetaCyc_GHOS_794_MONOMER

67. ADP-ribose ribophosphohydrolase, EC 3.6.1.-, 3.6.1.13, 3.6.1.21, 3.6.1.53
   H2O + ADP-D-ribose <-> 2 H(+) + AMP + D-ribose 5-phosphate  (intracellular)
   Genes: Vpar_0772

68. 1-(5'-Phosphoribosyl)-5-amino-4-(N-succinocarboxamide)-imidazole AMP-lyase, EC 4.3.2.2
   (2S)-2-[5-amino-1-(5-O-phosphonato-beta-D-ribosyl)imidazole-4-carboxamido]succinate <-> 5-amino-1-(5-phospho-D-ribosyl)imidazole-4-carboxamide(2-) + fumarate(2-)  (intracellular)
   Genes: Vpar_1753 or MetaCyc_GHOS_1818_MONOMER

69. 1-(5-Phosphoribosyl)-5-amino-4-carboxyimidazole:L-aspartate ligase (ADP-forming), EC 6.3.2.6
   H(+) + (2S)-2-[5-amino-1-(5-O-phosphonato-beta-D-ribosyl)imidazole-4-carboxamido]succinate + ADP + phosphate <-> ATP + L-aspartate(1-) + 5-amino-1-(5-phosphonato-D-ribosyl)imidazole-4-carboxylate  (intracellular)
   Genes: Vpar_0367 or MetaCyc_GHOS_372_MONOMER

70. 5-carboxyamino-1-(5-phospho-D-ribosyl)imidazole carboxymutase, EC 5.4.99.18
   5-amino-1-(5-phosphonato-D-ribosyl)imidazole-4-carboxylate <-> 5-carboxylatoamino-1-(5-O-phosphonato-D-ribosyl)imidazole(3-)  (intracellular)
   Genes: Vpar_0366 or MetaCyc_GHOS_371_MONOMER

71. ATP:ADP phosphatransferase, EC 2.4.2.12, 2.7.4.6, 3.6.4.10
   ATP + ADP <-> ATP + ADP  (intracellular)
   Genes: Vpar_0902 or Vpar_1405

72. ATP:AMP phosphotransferase, EC 2.7.4.3
   AMP + ATP <-> 2 ADP  (intracellular)
   Genes: Vpar_1473 or MetaCyc_GHOS_1527_MONOMER

73. ATP:IDP phosphotransferase, EC 2.7.4.6
   H(+) + ATP + IDP <-> ITP(3-) + ADP  (intracellular)
   Genes: Vpar_0902

74. guanosine 3'-diphosphate 5'-triphosphate 5'-phosphohydrolase, EC 3.6.1.11, 3.6.1.40
   2 H(+) + guanosine 3',5'-bis(diphosphate) + phosphate <-> H(+) + guanosine 3'-diphosphate 5'-triphosphate + H2O  (intracellular)
   Genes: Vpar_0618 or Vpar_0619 or MetaCyc_GHOS_639_MONOMER

75. ATP:GTP 3'-diphosphotransferase, EC 2.7.6.5
   H(+) + AMP + guanosine 3'-diphosphate 5'-triphosphate <-> ATP + GTP  (intracellular)
   Genes: Vpar_1212 or MetaCyc_GHOS_1244_MONOMER

76. ATP:dIDP phosphotransferase, EC 2.7.4.6
   dIDP + ATP <-> dITP + ADP  (intracellular)
   Genes: Vpar_0902

77. ATP:adenosine 5'-phosphotransferase, EC 2.7.1.20, 2.7.1.74
   H(+) + AMP + ADP <-> adenosine + ATP  (intracellular)
   Genes: Vpar_0282 or Vpar_1049

78. Adenosine 5'-monophosphate phosphohydrolase, EC 3.1.3.1, 3.1.3.2, 3.1.3.31, 3.1.3.5, 3.1.3.6, 3.6.1.11, 3.6.1.5, 3.6.1.9
   adenosine + phosphate <-> AMP + H2O  (intracellular)
   Genes: Vpar_0282 or Vpar_1049 or MetaCyc_GHOS_1808_MONOMER

79. Adenosine:phosphate alpha-D-ribosyltransferase, EC 2.4.2.1, 2.4.2.28
   adenosine + phosphate <-> adenine + alpha-D-ribose 1-phosphate(2-)  (intracellular)

80. guanosine:phosphate alpha-D-ribosyltransferase, EC 2.4.2.1, 2.4.2.15
   guanine + alpha-D-ribose 1-phosphate(2-) <-> guanosine + phosphate  (intracellular)

81. ATP phosphohydrolase, EC 3.6.3.6
   H2O + ATP <-> H(+) + ADP + phosphate  (intracellular)
   Genes: MetaCyc_GHOS_256_MONOMER or MetaCyc_GHOS_656_MONOMER or MetaCyc_GHOS_1740_MONOMER or MetaCyc_GHOS_1893_MONOMER or MetaCyc_GHOS_1063_MONOMER

Genes: Vpar_1405, Vpar_0902, Vpar_1061, MetaCyc_GHOS_1450_MONOMER, Vpar_0608, MetaCyc_GHOS_629_MONOMER, Vpar_0773, Vpar_1545, MetaCyc_GHOS_794_MONOMER, Vpar_1606, Vpar_1607, MetaCyc_GHOS_1668_MONOMER, MetaCyc_GHOS_1669_MONOMER, Vpar_0368, MetaCyc_GHOS_373_MONOMER, MetaCyc_GHOS_1875_MONOMER, Vpar_0372, MetaCyc_GHOS_377_MONOMER, Vpar_0370, Vpar_0371, Vpar_1289, MetaCyc_GHOS_375_MONOMER, Vpar_0369, MetaCyc_GHOS_374_MONOMER, MetaCyc_GHOS_376_MONOMER, Vpar_1753, MetaCyc_GHOS_1818_MONOMER, Vpar_0367, MetaCyc_GHOS_372_MONOMER, Vpar_0769, Vpar_0842, Vpar_1467, Vpar_1502, Vpar_1503, Vpar_0686, Vpar_0002, Vpar_0406, Vpar_0612, Vpar_0778, Vpar_0958, Vpar_0959, Vpar_1406, Vpar_1636, MetaCyc_GHOS_929_MONOMER, Vpar_1473, MetaCyc_GHOS_1527_MONOMER, Vpar_1749, MetaCyc_GHOS_1814_MONOMER, Vpar_0282, Vpar_1049, MetaCyc_GHOS_1808_MONOMER, Vpar_0775, MetaCyc_GHOS_796_MONOMER, Vpar_1301, MetaCyc_GHOS_1334_MONOMER, Vpar_1054, MetaCyc_GHOS_1083_MONOMER, Vpar_0181, MetaCyc_GHOS_185_MONOMER, MetaCyc_GHOS_163_MONOMER, Vpar_0503, MetaCyc_GHOS_368_MONOMER, MetaCyc_GHOS_520_MONOMER, Vpar_0363, Vpar_0841, MetaCyc_GHOS_868_MONOMER, Vpar_0512, MetaCyc_GHOS_529_MONOMER, Vpar_0618, Vpar_0619, MetaCyc_GHOS_639_MONOMER, Vpar_1212, MetaCyc_GHOS_1244_MONOMER, Vpar_0361, MetaCyc_GHOS_366_MONOMER, Vpar_0436, Vpar_1058, MetaCyc_GHOS_1087_MONOMER, Vpar_0772, Vpar_1269, MetaCyc_GHOS_1301_MONOMER, Vpar_0366, MetaCyc_GHOS_371_MONOMER, MetaCyc_GHOS_881_MONOMER, MetaCyc_GHOS_949_MONOMER, MetaCyc_GHOS_256_MONOMER, MetaCyc_GHOS_656_MONOMER, MetaCyc_GHOS_1740_MONOMER, MetaCyc_GHOS_1893_MONOMER, MetaCyc_GHOS_1063_MONOMER, MetaCyc_GHOS_669_MONOMER

Subsystem: Purine metabolism